One subsystem of KBase model GCF_000009065.1, a genome-scale metabolic model of Yersinia pestis CO92: 12 reactions and 12 genes.
The model file names no subsystems; reactions are grouped by the subsystem or pathway that their identifiers have in BiGG, VMH, KEGG or MetaCyc, so a group may be only a fragment of its pathway.

1. isocitrate glyoxylate-lyase (succinate-forming), EC 4.1.3.1
   Isocitrate <=> Succinate + Glyoxalate  (cytosol)
   Genes: aceA
   KEGG R00479

2. Glycolate:NADP+ oxidoreductase, EC 1.1.1.26, 1.1.1.79
   NADP + Glycolate <=> NADPH + Glyoxalate + H+  (cytosol)
   Genes: ghrB
   KEGG R00465

3. Glycolate:NAD+ oxidoreductase, EC 1.1.1.26, 1.1.1.29, 1.1.99.14
   NAD + Glycolate <=> NADH + Glyoxalate + H+  (cytosol)
   Genes: ghrB
   KEGG R00717

4. 4-hydroxy-2-oxoglutarate glyoxylate-lyase (pyruvate-forming), EC 4.1.3.16, 4.1.3.42
   4-Hydroxy-2-oxoglutarate <=> Pyruvate + Glyoxalate  (cytosol)
   Genes: YPO_RS11335
   KEGG R00470

5. hydroxypyruvate aldose-ketose-isomerase, EC 5.3.1.22
   Hydroxypyruvate <=> Tartronate semialdehyde  (cytosol)
   Genes: otnI
   KEGG R01394

6. hydrogen-peroxide:hydrogen-peroxide oxidoreductase, EC 1.11.1.21, 1.11.1.6
   2 H2O2 => 2 H2O + O2  (cytosol)
   Genes: katG and katA
   KEGG R00009

7. tartrate dehydrogenase, EC 1.1.1.93
   NAD + Tartrate <=> NADH + H+ + Oxaloglycolate  (cytosol)
   Genes: YPO_RS13475
   KEGG R06180

8. meso-Tartaric acid:NAD+ oxidoreductase, EC 1.1.1.93
   NAD + meso-Tartrate <=> NADH + H+ + Oxaloglycolate  (cytosol)
   Genes: YPO_RS13475
   KEGG R02545

9. 10-Formyltetrahydrofolate amidohydrolase, EC 3.5.1.10
   H2O + 10-Formyltetrahydrofolate => Formate + H+ + Tetrahydrofolate  (cytosol)
   Genes: purU
   KEGG R00944

10. Formate:NAD+ oxidoreductase, EC 1.17.1.9, 1.2.1.2
   NAD + Formate => NADH + CO2  (cytosol)
   Genes: fdoI or fdxH or fdhD
   KEGG R00519

11. 2-Phosphoglycolate phosphohydrolase, EC 3.1.3.18
   H2O + 2-Phosphoglycolate => Phosphate + Glycolate  (cytosol)
   Genes: YPO_RS01790
   KEGG R01334

12. glycolaldehyde:NAD+ oxidoreductase, EC 1.2.1.21
   H2O + NAD + Glycolaldehyde => NADH + 2 H+ + Glycolate  (cytosol)
   KEGG R01333

Subsystem: Glyoxylate and dicarboxylate metabolism